A KEGG organism pathway
Organism: Variovorax sp. YR566 (Prokaryotes > Bacteria > Betaproteobacteria > Variovorax)
Genes are placed on KEGG's reference pathway by orthology. The organism may not use every step.
Only part of this genome's gene assignments is listed here.

## Reactions
* Acetyl-CoA <=> Malonyl-CoA. ATP + Acetyl-CoA + HCO3- <=> ADP + Orthophosphate + Malonyl-CoA (R00742, EC 6.4.1.2). Catalysed by acetyl-CoA carboxylase, biotin carboxylase subunit: accC (ACTG4X_06715), accC (ACTG4X_28515); acetyl-CoA carboxylase carboxyl transferase subunit beta: accD (ACTG4X_09830).
* (R)-Methylmalonyl-CoA <=> Succinyl-CoA (R00833, EC 5.4.99.2). Catalysed by methylmalonyl-CoA mutase: scpA (ACTG4X_14605).
* Fumarate <=> (S)-Malate. (S)-Malate <=> Fumarate + H2O (R01082, EC 4.2.1.2). Catalysed by fumarate hydratase, class II: fumC (ACTG4X_19960).
* Acetoacetyl-CoA <=> Acetyl-CoA. 2 Acetyl-CoA <=> CoA + Acetoacetyl-CoA (R00238, EC 2.3.1.16). Catalysed by acetyl-CoA acyltransferase: ACTG4X_22735.
* Pyruvate <=> Phosphoenolpyruvate. ATP + Pyruvate + H2O <=> AMP + Phosphoenolpyruvate + Orthophosphate (R00199, EC 2.7.9.2). Catalysed by pyruvate, water dikinase: ppsA (ACTG4X_22970).
* Succinate <=> Succinyl-CoA. ATP + Succinate + CoA <=> ADP + Orthophosphate + Succinyl-CoA (R00405, EC 6.2.1.5). Catalysed by succinyl-CoA synthetase alpha subunit: sucD (ACTG4X_00010); succinyl-CoA synthetase beta subunit: sucC (ACTG4X_00015).
* Oxaloacetate + Acetyl-CoA <=> Citrate. Citrate + CoA <=> Acetyl-CoA + H2O + Oxaloacetate (R00351, EC 2.3.3.5). Catalysed by 2-methylcitrate synthase: prpC (ACTG4X_04570).
* 3-Phospho-D-glyceroyl phosphate <=> D-Glyceraldehyde 3-phosphate. D-Glyceraldehyde 3-phosphate + Orthophosphate + NAD+ <=> 3-Phospho-D-glyceroyl phosphate + NADH + H+ (R01061, EC 1.2.1.12). Catalysed by glyceraldehyde 3-phosphate dehydrogenase (phosphorylating): gap (ACTG4X_00465).
* 3-Oxoadipyl-CoA <=> Succinyl-CoA. Succinyl-CoA + Acetyl-CoA <=> CoA + 3-Oxoadipyl-CoA (R00829, EC 2.3.1.16, 2.3.1.174). Catalysed by acetyl-CoA acyltransferase: ACTG4X_22735; 3-oxoadipyl-CoA thiolase: pcaF (ACTG4X_29640).
* 5-Carboxy-2-oxohept-3-enedioate <=> 2-Hydroxyhepta-2,4-dienedioate. 5-Carboxy-2-oxohept-3-enedioate <=> 2-Hydroxyhepta-2,4-dienedioate + CO2 (R04380, EC 4.1.1.68). Catalysed by 5-oxopent-3-ene-1,2,5-tricarboxylate decarboxylase / 2-hydroxyhepta-2,4-diene-1,7-dioate isomerase: ACTG4X_02495, ACTG4X_02500.
* 2-Hydroxyhepta-2,4-dienedioate <=> 2-Oxohept-3-enedioate. 2-Oxohept-3-enedioate <=> 2-Hydroxyhepta-2,4-dienedioate (R04134, EC 5.3.3.-). Catalysed by 5-oxopent-3-ene-1,2,5-tricarboxylate decarboxylase / 2-hydroxyhepta-2,4-diene-1,7-dioate isomerase: ACTG4X_02495, ACTG4X_02500.
* Sulfate <=> Adenylyl sulfate. ATP + Sulfate <=> Diphosphate + Adenylyl sulfate (R00529, EC 2.7.7.4). Catalysed by sulfate adenylyltransferase subunit 2: cysD (ACTG4X_16375).
* 3-(Methylthio)propanoyl-CoA <=> 3-(Methylthio)acryloyl-CoA. 3-(Methylthio)propanoyl-CoA + Acceptor <=> 3-(Methylthio)acryloyl-CoA + Reduced acceptor (R11130, EC 1.3.99.41). Catalysed by 3-(methylsulfanyl)propanoyl-CoA dehydrogenase: ACTG4X_22240.
* 2-Methylcitrate <=> 2-Methyl-trans-aconitate. 2-Methylcitrate <=> 2-Methyl-trans-aconitate + H2O (R11263, EC 4.2.1.117). Catalysed by 2-methylcitrate dehydratase (2-methyl-trans-aconitate forming): acnD (ACTG4X_04560).
* 2-Methyl-trans-aconitate <=> (Z)-But-2-ene-1,2,3-tricarboxylate (R11264, EC 5.3.3.-). Catalysed by 2-methylaconitate isomerase: prpF (ACTG4X_04555).
* Acetaldehyde <=> Acetate. Acetaldehyde + NADP+ + H2O <=> Acetate + NADPH + H+ (R00711, EC 1.2.1.-). Catalysed by aldehyde dehydrogenase: adh (ACTG4X_21490).
* Phosphonoacetate <=> Acetate. Phosphonoacetate + H2O <=> Acetate + Orthophosphate (R00318, EC 3.11.1.2). Catalysed by phosphonoacetate hydrolase: phnA (ACTG4X_11170), phnA (ACTG4X_25230).
* Pyruvate <=> Acetyl-CoA. Pyruvate + CoA + NAD+ <=> Acetyl-CoA + CO2 + NADH + H+ (R00209, EC 1.2.1.104). Catalysed by pyruvate dehydrogenase E1 component: aceE (ACTG4X_14775); dihydrolipoyl dehydrogenase: lpdA (ACTG4X_14790), lpdA (ACTG4X_14840).
* Pyruvate + Succinate semialdehyde <=> 2,4-Dihydroxyhept-2-enedioate. Succinate semialdehyde + Pyruvate <=> 2,4-Dihydroxyhept-2-enedioate (R01647, EC 4.1.2.52). Catalysed by 4-hydroxy-2-oxoheptanedioate aldolase: hpaI (ACTG4X_28605).
* 2-Oxoglutarate <=> Succinyl-CoA. 2-Oxoglutarate + CoA + NAD+ <=> Succinyl-CoA + CO2 + NADH + H+ (R08549, EC 1.2.1.105). Catalysed by dihydrolipoyl dehydrogenase: lpdA; 2-oxoglutarate dehydrogenase E2 component (dihydrolipoamide succinyltransferase): odhB (ACTG4X_14835).
* L-Glutamate <=> L-Glutamyl-tRNA(Glu). tRNA(Glu) + L-Glutamate + ATP <=> L-Glutamyl-tRNA(Glu) + Diphosphate + AMP (R05578, EC 6.1.1.17). Catalysed by glutamyl-tRNA synthetase: gltX (ACTG4X_24130).
* L-Glutamyl-tRNA(Glu) <=> (S)-4-Amino-5-oxopentanoate. L-Glutamyl-tRNA(Glu) + NADPH + H+ <=> (S)-4-Amino-5-oxopentanoate + tRNA(Glu) + NADP+ (R04109, EC 1.2.1.70). Catalysed by glutamyl-tRNA reductase: hemA (ACTG4X_27905).
* Isocitrate <=> Glyoxylate. Isocitrate <=> Succinate + Glyoxylate (R00479, EC 4.1.3.1). Catalysed by isocitrate/methylisocitrate lyase: aceA (ACTG4X_13395).
* 3-Phospho-D-glycerate <=> 3-Phosphonooxypyruvate. 3-Phospho-D-glycerate + NAD+ <=> 3-Phosphonooxypyruvate + NADH + H+ (R01513, EC 1.1.1.95). Catalysed by D-3-phosphoglycerate dehydrogenase / 2-oxoglutarate reductase: ACTG4X_04525.
* Hydrogen sulfide + O-Acetyl-L-serine <=> Acetate + L-Cysteine. O-Acetyl-L-serine + Hydrogen sulfide <=> L-Cysteine + Acetate (R00897, EC 2.5.1.47). Catalysed by cysteine synthase: cysK (ACTG4X_06240).
* 2-Phospho-D-glycerate <=> 3-Phospho-D-glycerate (R01518, EC 5.4.2.11). Catalysed by 2,3-bisphosphoglycerate-dependent phosphoglycerate mutase: gpmA (ACTG4X_27685).
* 4-Maleylacetoacetate <=> 4-Fumarylacetoacetate (R03181, EC 5.2.1.2). Catalysed by maleylacetoacetate isomerase: maiA (ACTG4X_14095).
* 3-Oxopimeloyl-CoA <=> Glutaryl-CoA. 3-Oxopimeloyl-CoA + CoA <=> Glutaryl-CoA + Acetyl-CoA (R05586, EC 2.3.1.16). Catalysed by acetyl-CoA acyltransferase: ACTG4X_22735.
* Xanthine <=> Urate. Xanthine + NAD+ + H2O <=> Urate + NADH + H+ (R02103, EC 1.17.1.4). Catalysed by xanthine dehydrogenase YagR molybdenum-binding subunit: paoC (ACTG4X_33005); xanthine dehydrogenase YagT iron-sulfur-binding subunit: paoA (ACTG4X_05575), paoA (ACTG4X_32995).
* Urea <=> HCO3- + Ammonia. Urea + 2 H2O <=> HCO3- + 2 Ammonia (R13420, EC 3.5.1.5). Catalysed by urease subunit alpha: ureC (ACTG4X_28130).
* Acrylamide <=> Acrylonitrile. Acrylamide <=> Acrylonitrile + H2O (R05379, EC 4.2.1.84). Catalysed by nitrile hydratase subunit alpha: nthA (ACTG4X_11335); nitrile hydratase subunit beta: nthB (ACTG4X_11340).
* D-Glucose 1-phosphate <=> alpha-D-Glucose 6-phosphate (R00959, EC 5.4.2.2). Catalysed by phosphoglucomutase: pgm (ACTG4X_18915).
* 7-Methyl-3-oxo-6-octenoyl-CoA <=> 5-Methylhex-4-enoyl-CoA + Acetyl-CoA. 7-Methyl-3-oxo-6-octenoyl-CoA + CoA <=> 5-Methylhex-4-enoyl-CoA + Acetyl-CoA (R08091, EC 2.3.1.16). Catalysed by acetyl-CoA acyltransferase: ACTG4X_22735.
* 5-Methyl-3-oxo-4-hexenoyl-CoA <=> 3-Methylcrotonyl-CoA. 5-Methyl-3-oxo-4-hexenoyl-CoA + CoA <=> 3-Methylcrotonyl-CoA + Acetyl-CoA (R08095, EC 2.3.1.16). Catalysed by acetyl-CoA acyltransferase: ACTG4X_22735.
* 2,3,4,5-Tetrahydrodipicolinate <=> (2S,4S)-4-Hydroxy-2,3,4,5-tetrahydrodipicolinate. 2,3,4,5-Tetrahydrodipicolinate + NAD+ + H2O <=> (2S,4S)-4-Hydroxy-2,3,4,5-tetrahydrodipicolinate + NADH + H+ (R04198, EC 1.17.1.8). Catalysed by 4-hydroxy-tetrahydrodipicolinate reductase: dapB (ACTG4X_03670).
* 2,3,4,5-Tetrahydrodipicolinate <=> (2S,4S)-4-Hydroxy-2,3,4,5-tetrahydrodipicolinate. 2,3,4,5-Tetrahydrodipicolinate + NADP+ + H2O <=> (2S,4S)-4-Hydroxy-2,3,4,5-tetrahydrodipicolinate + NADPH + H+ (R04199, EC 1.17.1.8). Catalysed by 4-hydroxy-tetrahydrodipicolinate reductase: dapB.
* 2,3,4,5-Tetrahydrodipicolinate <=> N-Succinyl-2-L-amino-6-oxoheptanedioate. Succinyl-CoA + 2,3,4,5-Tetrahydrodipicolinate + H2O <=> CoA + N-Succinyl-2-L-amino-6-oxoheptanedioate (R04365, EC 2.3.1.117). Catalysed by 2,3,4,5-tetrahydropyridine-2,6-dicarboxylate N-succinyltransferase: dapD (ACTG4X_16955).
* Benzoylacetyl-CoA <=> Benzoyl-CoA. Benzoylacetyl-CoA + CoA <=> Benzoyl-CoA + Acetyl-CoA (R05506, EC 2.3.1.16). Catalysed by acetyl-CoA acyltransferase: ACTG4X_22735.
* Phenylacetonitrile <=> 2-Phenylacetamide. Phenylacetonitrile + H2O <=> 2-Phenylacetamide (R07854, EC 4.2.1.84). Catalysed by nitrile hydratase subunit alpha: nthA; nitrile hydratase subunit beta: nthB.
* Bromoxynil <=> 3,5-Dibromo-4-hydroxybenzamide. Bromoxynil + H2O <=> 3,5-Dibromo-4-hydroxybenzamide (R07780, EC 4.2.1.84). Catalysed by nitrile hydratase subunit alpha: nthA; nitrile hydratase subunit beta: nthB.
* Benzonitrile <=> Benzamide. Benzonitrile + H2O <=> Benzamide (R05596, EC 4.2.1.84). Catalysed by nitrile hydratase subunit alpha: nthA; nitrile hydratase subunit beta: nthB.
* 3,24-Dioxocholest-4-en-26-oyl-CoA <=> 3-Oxochol-4-en-24-oyl-CoA. 3,24-Dioxocholest-4-en-26-oyl-CoA + CoA <=> 3-Oxochol-4-en-24-oyl-CoA + Propanoyl-CoA (R13467, EC 2.3.1.16). Catalysed by acetyl-CoA acyltransferase: ACTG4X_22735.
* 3,22-Dioxochol-4-en-24-oyl-CoA <=> 3-Oxopregnene-20-carboxyl-CoA. 3,22-Dioxochol-4-en-24-oyl-CoA + CoA <=> 3-Oxopregnene-20-carboxyl-CoA + Acetyl-CoA (R13471, EC 2.3.1.16). Catalysed by acetyl-CoA acyltransferase: ACTG4X_22735.
* 3-[(3aS,4S,5R,7aS)-5-Hydroxy-7a-methyl-1-oxooctahydro-1H-inden-4-yl]-3-oxopropanoyl-CoA <=> (3aS,4S,5R,7aS)-5-Hydroxy-7a-methyl-1-oxooctahydro-1H-indene-4-carboxyl-CoA + Acetyl-CoA. 3-[(3aS,4S,5R,7aS)-5-Hydroxy-7a-methyl-1-oxooctahydro-1H-inden-4-yl]-3-oxopropanoyl-CoA + CoA <=> (3aS,4S,5R,7aS)-5-Hydroxy-7a-methyl-1-oxooctahydro-1H-indene-4-carboxyl-CoA + Acetyl-CoA (R13479, EC 2.3.1.16). Catalysed by acetyl-CoA acyltransferase: ACTG4X_22735.
* 9-Carboxy-6-methyl-3,7-dioxononanoyl-CoA <=> 7-Carboxy-4-methyl-5-oxoheptanoyl-CoA. 9-Carboxy-6-methyl-3,7-dioxononanoyl-CoA + CoA <=> 7-Carboxy-4-methyl-5-oxoheptanoyl-CoA + Acetyl-CoA (R13483, EC 2.3.1.16). Catalysed by acetyl-CoA acyltransferase: ACTG4X_22735.

Name of this pathway: Microbial metabolism in diverse environments - Variovorax sp. YR566
KEGG pathway vay01120
Class: Pathway map
